TBepi3256_SEED_model (celawson87/reverseEcology): Pantothenate and CoA biosynthesis
Organism: an organism or community that the file does not name
8 reactions and 6 genes.
The model file names no subsystems; reactions are grouped by the subsystem or pathway that their identifiers have in BiGG, VMH, KEGG or MetaCyc, so a group may be only a fragment of its pathway.

reaction | equation | compartment | EC | gene rule | PMID
rxn00898_c0: 2,3-Dihydroxy-3-methylbutanoate hydro-lyase | 2,3-Dihydroxy-isovalerate → 3-Methyl-2-oxobutanoate + H2O | cytosol_0 | 4.2.1.9 | TBepi3256_CDS_44 | -
rxn00912_c0: 5,10-Methylenetetrahydrofolate:3-methyl-2-oxobutanoate | 3-Methyl-2-oxobutanoate + H2O + 5-10-Methylenetetrahydrofolate ⇌ 2-Dehydropantoate + Tetrahydrofolate | cytosol_0 | 2.1.2.11 | TBepi3256_CDS_916 | -
rxn12510_c0: ATP:pantothenate 4'-phosphotransferase | ATP + PAN ⇌ 4-phosphopantothenate + ADP | cytosol_0 | 2.7.1.33 | TBepi3256_CDS_987 | -
rxn09177_c0: phosphopantothenate-cysteine ligase | L-Cysteine + 4-phosphopantothenate + CTP → PPi + (R)-4'-Phosphopantothenoyl-L-cysteine + CMP | cytosol_0 | 6.3.2.5 | TBepi3256_CDS_689 | -
rxn02341_c0: N-[(R)-4'-Phosphopantothenoyl]-L-cysteine carboxy-lyase | H+ + (R)-4'-Phosphopantothenoyl-L-cysteine → CO2 + Phosphopantetheine | cytosol_0 | 4.1.1.36 | TBepi3256_CDS_689 and TBepi3256_CDS_689 | -
rxn02175_c0: ATP:pantetheine-4'-phosphate adenylyltransferase | ATP + Phosphopantetheine ⇌ Dephospho-CoA + PPi | cytosol_0 | 2.7.7.3 | TBepi3256_CDS_165 | -
rxn00100_c0: ATP:dephospho-CoA 3'-phosphotransferase | Dephospho-CoA + ATP → CoA + ADP | cytosol_0 | 2.7.1.24 | TBepi3256_CDS_618 | -
rxn12512_c0: 4 Phosphopantothenate L cysteine ligase | ATP + L-Cysteine + 4-phosphopantothenate → AMP + PPi + (R)-4'-Phosphopantothenoyl-L-cysteine | cytosol_0 | 6.3.2.5 | TBepi3256_CDS_689 | -

Genes: TBepi3256_CDS_618, TBepi3256_CDS_689, TBepi3256_CDS_44, TBepi3256_CDS_987, TBepi3256_CDS_916, TBepi3256_CDS_165